# C5-Branched dibasic acid metabolism - Brachyspira hyodysenteriae B204
KEGG pathway bhyb00660
Organism: Brachyspira hyodysenteriae B204 (Prokaryotes > Bacteria > Spirochaetota > Brachyspira)
The steps and any description are KEGG's general ones. This genome's genes are matched to them by orthology.
Only part of this genome's gene assignments is listed here.
Class: Metabolism > Carbohydrate metabolism

Reactions
(R)-2-Methylmalate <=> 2-Methylmaleate. (R)-2-Methylmalate <=> 2-Methylmaleate + H2O (R03896, EC 4.2.1.35). Catalysed by 3-isopropylmalate/(R)-2-methylmalate dehydratase small subunit: leuD (B204_000861).
2-Methylmaleate <=> D-erythro-3-Methylmalate. 2-Methylmaleate + H2O <=> D-erythro-3-Methylmalate (R03898, EC 4.2.1.35). Catalysed by 3-isopropylmalate/(R)-2-methylmalate dehydratase small subunit: leuD.
D-erythro-3-Methylmalate <=> 2-Oxobutanoate. 2-Oxobutanoate + CO2 + NADH + H+ <=> D-erythro-3-Methylmalate + NAD+ (R00994, EC 1.1.1.85). Catalysed by 3-isopropylmalate dehydrogenase: leuB (B204_000860).
Pyruvate => (S)-2-Acetolactate. (S)-2-Acetolactate + CO2 <=> 2 Pyruvate (R00226, EC 2.2.1.6). Catalysed by acetolactate synthase I/III small subunit: ilvN (B204_000865).
